AGORA 1.03 Fusobacterium gonidiaformans ATCC 25563: Cholesterol metabolism
Organism: Fusobacterium gonidiaformans ATCC 25563
3 reactions and 3 genes.

reaction | equation | compartment | EC | gene rule | PMID
DMATT: Dimethylallyltranstransferase | Dimethylallyl diphosphate + Isopentenyl diphosphate => Geranyl diphosphate + Diphosphate | cytosol | 2.5.1.1 | 469615.3.peg.557 or 469615.3.peg.639 | -
GRTT: Geranyltranstransferase | Geranyl diphosphate + Isopentenyl diphosphate => Farnesyl diphosphate + Diphosphate | cytosol | 2.5.1.10 | 469615.3.peg.557 or 469615.3.peg.639 | -
FRTT: Farnesyltranstransferase | Farnesyl diphosphate + Isopentenyl diphosphate => 2-trans,6-trans,10-trans-geranylgeranyl diphosphate(3-) + Diphosphate | cytosol | 2.5.1.29 | 469615.3.peg.982 | -

Genes: 469615.3.peg.557, 469615.3.peg.639, 469615.3.peg.982